Vitamin B2 metabolism in Escherichia coli 2747800
Subsystem of AGORA2 Escherichia coli 2747800, a genome-scale metabolic model of Escherichia coli 2747800, version 2.01. It holds 15 reactions and 19 genes.

1. 3,4-Dihydroxy-2-butanone-4-phosphate synthase (DB4PS), EC 4.1.99.12
   D-ribulose 5-phosphate(2-) → 3,4-dihydroxy-2-butanone 4-phosphate + Formate + proton  (cytosol)
   Genes: 1116010.3.3450_6.peg

2. riboflavin synthase (RBFSa), EC 2.5.1.9
   4-(1-D-Ribitylamino)-5-aminouracil + 3,4-dihydroxy-2-butanone 4-phosphate → 6,7-Dimethyl-8-(1-D-ribityl)lumazine + 2 Water + hydrogenphosphate  (cytosol)
   Genes: 1116010.3.492_8.peg

3. riboflavin synthase (RBFSb), EC 2.5.1.9
   2 6,7-Dimethyl-8-(1-D-ribityl)lumazine → 4-(1-D-Ribitylamino)-5-aminouracil + Riboflavin  (cytosol)
   Genes: 1116010.3.1895_10.peg

4. Riboflavin Kinase (RBFK), EC 2.7.1.26
   ATP + Riboflavin → ADP + FMN + proton  (cytosol)
   Genes: 1116010.3.16_19_17.peg

5. Acid Phosphatase (FMN) (ACP1_FMN_), EC 3.1.3.2
   FMN + Water → hydrogenphosphate + Riboflavin  (cytosol)
   Genes: WP_000114234.1 or WP_000985541.1

6. FMN Adenylyltransferase (FMNAT), EC 2.7.7.2
   ATP + FMN + proton → Flavin adenine dinucleotide oxidized + Diphosphate  (cytosol)
   Genes: 1116010.3.16_19_17.peg

7. FMN reductase (FMNRx), EC 1.5.1.29
   FMN + proton + Nicotinamide adenine dinucleotide - reduced → Reduced FMN + Nicotinamide adenine dinucleotide  (cytosol)
   Genes: EC2747800_RS05640 or WP_001028095.1 or WP_001499635.1

8. diaminohydroxyphosphoribosylaminopryrimidine deaminase (25drapp) (DHPPDA2), EC 3.5.4.26
   2,5-Diamino-6-(ribosylamino)-4-(3H)-pyrimidinone 5-phosphate + Water + proton → 5-Amino-6-(5-phosphoribosylamino)uracil + Ammonium  (cytosol)
   Genes: 1116010.3.491_2_5.peg

9. 5-amino-6-(5-phosphoribosylamino)uracil reductase (APRAUR), EC 1.1.1.193
   5-Amino-6-(5-phosphoribosylamino)uracil + proton + Nicotinamide adenine dinucleotide phosphate - reduced → 5-Amino-6-(5-phosphoribitylamino)uracil + Nicotinamide adenine dinucleotide phosphate  (cytosol)
   Genes: 1116010.3.491_2_5.peg

10. pyrimidine phosphatase (PMDPHT), EC 3.1.3.-
   5-Amino-6-(5-phosphoribitylamino)uracil + Water → 4-(1-D-Ribitylamino)-5-aminouracil + hydrogenphosphate  (cytosol)

11. Ferroxidase (FERO), EC 1.16.3.1
   4 Fe2+ + 4 proton + O2 → 4 Fe3+ + 2 Water  (cytosol)
   Genes: EC2747800_RS04835

12. GTP cyclohydrolase II (GTPCII), EC 3.5.4.25
   GTP + 3 Water → 2,5-Diamino-6-hydroxy-4-(5-phosphoribosylamino)-pyrimidine + Formate + 2 proton + Diphosphate  (cytosol)
   Genes: 1116010.3.1486.peg

13. diaminohydroxyphosphoribosylaminopyrimidine deaminase (DHPPDA), EC 3.5.4.26
   2,5-Diamino-6-hydroxy-4-(5-phosphoribosylamino)-pyrimidine + Water + proton → 5-Amino-6-(5-phosphoribosylamino)uracil + Ammonium  (cytosol)
   Genes: (EC2747800_RS02470 and EC2747800_RS02470) or (EC2747800_RS16120 or WP_001295158.1)

14. GTP diphosphokinase (GTPDPK), EC 2.7.6.5
   ATP + GTP → AMP + Guanosine 3-diphosphate 5-triphosphate + proton  (cytosol)
   Genes: EC2747800_RS15540 or EC2747800_RS01720

15. 5-Nucleotidase (dTMP) (NTD5_a), EC 3.1.3.35, 3.1.3.5, 3.1.3.89
   Water + NMN → hydrogenphosphate + N-Ribosylnicotinamide  (cytosol)
   Genes: EC2747800_RS02820 or EC2747800_RS22320